AGORA2 Streptococcus pyogenes MGAS10394: Fatty acid oxidation
Organism: Streptococcus pyogenes MGAS10394
9 reactions and 8 genes.

- Acetyl-CoA + Butanoyl-CoA ⇌ 3-Oxohexanoyl-CoA + Coenzyme A in the cytosol. acetyl-CoA C-acyltransferase (butanoyl-CoA) (r) (EC 2.3.1.16), encoded by (M6_RS01035 or M6_RS02445 or M6_RS06995) or (M6_RS02445 or M6_RS01035 or M6_RS06995). MetaNetX MNXR343.
- Acetyl-CoA + Hexanoyl-CoA (n-C6:0CoA) ⇌ 3-Oxooctanoyl-CoA + Coenzyme A in the cytosol. acetyl-CoA C-acyltransferase (hexanoyl-CoA) (r) (EC 2.3.1.16), encoded by M6_RS06995 or M6_RS02445 or M6_RS01035. MetaNetX MNXR344.
- Acetyl-CoA + Octanoyl-CoA (n-C8:0CoA) ⇌ 3-Oxodecanoyl-CoA + Coenzyme A in the cytosol. acetyl-CoA C-acyltransferase (octanoyl-CoA) (r) (EC 2.3.1.16), encoded by M6_RS01035 or M6_RS02445 or M6_RS06995. MetaNetX MNXR345.
- Acetyl-CoA + Decanoyl-CoA (n-C10:0CoA) ⇌ 3-Oxododecanoyl-CoA + Coenzyme A in the cytosol. acetyl-CoA C-acyltransferase (decanoyl-CoA) (r) (EC 2.3.1.16), encoded by M6_RS01035 or M6_RS02445 or M6_RS06995. MetaNetX MNXR346.
- Acetyl-CoA + Dodecanoyl-CoA (n-C12:0CoA) ⇌ 3-Oxotetradecanoyl-CoA + Coenzyme A in the cytosol. acetyl-CoA C-acyltransferase (dodecanoyl-CoA) (r) (EC 2.3.1.16), encoded by M6_RS01035 or M6_RS02445 or M6_RS06995. MetaNetX MNXR347.
- Acetyl-CoA + Tetradecanoyl-CoA (n-C14:0CoA) ⇌ 3-oxopalmitoyl-CoA(4-) + Coenzyme A in the cytosol. acetyl-CoA C-acyltransferase (tetradecanoyl-CoA) (r) (EC 2.3.1.16), encoded by M6_RS06995 or M6_RS02445 or M6_RS01035. MetaNetX MNXR348.
- Acetyl-CoA + ATP + Bicarbonate → ADP + proton + Malonyl-CoA + hydrogenphosphate in the cytosol. Acetyl Coenzyme A Carboxylase (EC 6.4.1.2), encoded by M6_RS04515 or M6_RS04485. Rhea 11311; KEGG R00742; MetaNetX MNXR95219.
- acyl carrier protein + Malonyl-CoA ⇌ Coenzyme A + Malonyl-[acyl-carrier protein] in the cytosol. Malonyl Coenzyme A-Acp Transacylase (EC 2.3.1.85), encoded by M6_RS07460. MetaNetX MNXR35619.
- acyl carrier protein + Acetyl-CoA ⇌ Acetyl-ACP + Coenzyme A in the cytosol. Acetyl Coenzyme A Acp Transacylase (EC 2.3.1.38), encoded by M6_RS07475 and M6_RS07450. MetaNetX MNXR35617.